One subsystem of AGORA 1.03 Staphylococcus sciuri subsp. sciuri Z8, a genome-scale metabolic model of Staphylococcus sciuri subsp. sciuri Z8: 16 reactions and 19 genes.

- N-acetylneuraminate -> N-acetyl-D-mannosamine + pyruvate in the cytosol. N-Acetylneuraminate lyase (EC 4.1.3.3), encoded by g.244081.CDS.2155 or g.244081.CDS.2155.
- N-acetyl-D-mannosamine + ATP -> N-acetyl-D-mannosamine 6-phosphate(2-) + ADP + H+ in the cytosol. N-Acetyl-D-Mannosamine Kinase (EC 2.7.1.60), encoded by g.244081.CDS.2245.
- N-acetyl-D-mannosamine 6-phosphate(2-) <-> N-acetyl-D-glucosamine 6-phosphate(2-) in the cytosol. N-acetylmannosamine 6-phosphate epimerase (EC 5.1.3.9), encoded by g.244081.CDS.626.
- N-acetyl-D-glucosamine 6-phosphate(2-) <-> N-Acetyl-D-glucosamine 1-phosphate in the cytosol. Phosphoacetylglucosamine Mutase (EC 5.4.2.3), encoded by g.244081.CDS.2081.
- N-Acetyl-D-glucosamine 1-phosphate + H+ + UTP -> Diphosphate + UDP-N-acetyl-alpha-D-glucosamine(2-) in the cytosol. UDP-N-Acetylglucosamine Diphosphorylase (EC 2.7.7.23), encoded by (g.244081.CDS.1513 and g.244081.CDS.1513) or g.244081.CDS.1819.
- UDP-N-acetyl-alpha-D-glucosamine(2-) <-> UDP-N-acetyl-D-mannosamine in the cytosol. UDP-N-acetylglucosamine 2-epimerase (EC 5.1.3.14), encoded by g.244081.CDS.992.
- UDP-N-acetyl-D-mannosamine + Undecaprenyl diphospho N-acetyl-glucosamine <-> N-Acetyl-beta-D-mannosaminyl-1,4-N-acetyl-D- glucosaminyldiphosphoundecaprenol + H+ + UDP in the cytosol. beta-1,4-N-acetylmannosaminyltransferase, encoded by g.244081.CDS.1866.
- H2O + UDP-N-acetyl-alpha-D-glucosamine(2-) <-> N-acetyl-D-mannosamine + H+ + UDP in the cytosol. UDP-N-acetyl-D-glucosamine 2-epimerase (Hydrolysis) (EC 3.2.1.183, 5.1.3.14, 5.1.3.7), encoded by g.244081.CDS.992.
- UDP-N-acetyl-alpha-D-glucosamine(2-) <-> UDP-N-acetyl-D-galactosamine(2-) in the cytosol. UDP-N-Acetylglucosamine 4-Epimerase (EC 5.1.3.2, 5.1.3.7), encoded by g.244081.CDS.1076 or g.244081.CDS.1675 or g.244081.CDS.2234.
- Phosphoenolpyruvate + UDP-N-acetyl-alpha-D-glucosamine(2-) <-> phosphate + UDP-N-acetyl-3-O-(1-carboxyvinyl)-D-glucosamine in the cytosol. UDP-N-acetylglucosamine 1-carboxyvinyltransferase (EC 2.5.1.7), encoded by g.244081.CDS.541 or g.244081.CDS.845.
- N-acetyl-D-glucosamine 6-phosphate(2-) + H2O -> acetate + D-Glucosamine 6-phosphate in the cytosol. N-Acetylglucosamine-6-Phosphate Deacetylase (EC 3.5.1.25), encoded by g.244081.CDS.847.
- D-Glucosamine 6-phosphate + H2O -> D-Fructose 6-phosphate + Ammonium in the cytosol. Glucosamine-6-Phosphate Deaminase (EC 3.5.99.6), encoded by g.244081.CDS.38.
- D-Fructose 6-phosphate + L-glutamine -> D-Glucosamine 6-phosphate + L-glutamate(1-) in the cytosol. Glutamine-Fructose-6-Phosphate Transaminase (EC 2.6.1.16), encoded by g.244081.CDS.2224.
- N,N-diacetylchitobiose + H2O <-> 2 N-acetyl-D-glucosamine in the cytosol. Hexosaminidase (EC 3.2.1.52), encoded by g.244081.CDS.1862.
- CDPglucose -> CDP-4-dehydro-6-deoxy-D-glucose + H2O in the cytosol. CDPglucose 4,6-hydro-lyase, encoded by g.244081.CDS.1220.
- ATP + D-Glucosamine -> ADP + D-Glucosamine 6-phosphate + H+ in the cytosol. Hexokinase (D-Glucosamine:ATP) (EC 2.7.1.1, 2.7.1.8), encoded by g.244081.CDS.1805.

Genes: g.244081.CDS.2081, g.244081.CDS.2155, g.244081.CDS.847, g.244081.CDS.1862, g.244081.CDS.626, g.244081.CDS.2245, g.244081.CDS.1220, g.244081.CDS.38, g.244081.CDS.2224, g.244081.CDS.1805, g.244081.CDS.1866, g.244081.CDS.992, g.244081.CDS.1076, g.244081.CDS.1675, g.244081.CDS.2234, g.244081.CDS.541, g.244081.CDS.845, g.244081.CDS.1513, g.244081.CDS.1819

Subsystem: Aminosugar metabolism